Biotin metabolism in an organism or community that the file does not name
Subsystem of finalModels (diCenzo-GC/S_meliloti_pSymA_swapping), a genome-scale metabolic model of an organism or community that the file does not name. It holds 4 reactions and 4 genes.
The model file names no subsystems; reactions are grouped by the subsystem or pathway that their identifiers have in BiGG, VMH, KEGG or MetaCyc, so a group may be only a fragment of its pathway.

reaction | equation | compartment | EC | gene rule | PMID
rxn02297_c0: 6-Carboxyhexanoyl-CoA:L-alanine C-carboxyhexanoyltransferase | H+ + L-Alanine + Pimeloyl-CoA => CoA + CO2 + 8-Amino-7-oxononanoate | cytosol | 2.3.1.47 | smc02272 | -
rxn02312_c0: S-Adenosyl-L-methionine:8-amino-7-oxononanoate aminotransferase | S-Adenosyl-L-methionine + 8-Amino-7-oxononanoate <=> S-Adenosyl-4-methylthio-2-oxobutanoate + 7-8-Diaminononanoate | cytosol | 2.6.1.62 | smb20379 or sma1855 | -
rxn00792_c0: Biotin:CoA ligase (AMP-forming) | PPi + Biotinyl-5-AMP <=> H+ + ATP + BIOT | cytosol | 6.2.1.11, 6.3.4.10, 6.3.4.11 | smc01928 | -
rxn06864: Biotinyl-5'-AMP:apo-[carboxylase] ligase (AMP-forming) | Biotinyl-5-AMP => AMP + Holo-[carboxylase] | cytosol | 6.3.4.10, 6.3.4.11, 6.3.4.15 | smc01928 | -

Genes: smc02272, smc01928, smb20379, sma1855